One subsystem of Gut microbiome atlas model msp_0042, a genome-scale metabolic model of Coprococcus eutactus 2 (metagenomic species pangenome msp_0042): 3 reactions.
The model file names no subsystems; reactions are grouped by the subsystem or pathway that their identifiers have in BiGG, VMH, KEGG or MetaCyc, so a group may be only a fragment of its pathway.

1. (2-Aminoethyl)phosphonate:pyruvate aminotransferase, EC 2.6.1.37
   Pyruvate + Ciliatine <=> L-Alanine + Phosphonoacetaldehyde  (cytosol)

2. 2-Phosphonoacetaldehyde phosphonohydrolase, EC 3.11.1.1
   H2O + Phosphonoacetaldehyde => Phosphate + Acetaldehyde  (cytosol)

3. acetyl-CoA:demethylphosphinothricin N-acetyltransferase, EC 2.3.1.-, 2.3.1.183
   Acetyl-CoA + Demethylphosphinothricin <=> CoA + N-Adpt  (cytosol)

Subsystem: Phosphonate and phosphinate metabolism